# beta-Lactam resistance - Sphingobacterium sp. B29
KEGG pathway sphn01501
Organism: Sphingobacterium sp. B29 (Prokaryotes > Bacteria > Bacteroidota > Sphingobacterium)
Derived from the reference map by orthology, which does not show that the pathway is active here.
Class: Human Diseases > Drug resistance: antimicrobial

The beta-lactam antibiotics are the most widely used group of antibiotics, which exert their effect by interfering with the structural crosslinking of peptidoglycans in bacterial cell walls. Over the past decades, a rapid increase in the number of beta-lactam-resistant clinical isolates is observed. Bacterial resistance to beta-lactam antibiotics can be achieved by any of the following strategies: producing inactivating enzymes called beta-lactamases, altering the beta-lactam targets of penicillin-binding proteins (PBPs), reducing transport of beta-lactams into the periplasmic space via changes in porins, and using the mechanisms for exclusion of beta-lactams by way of efflux pumps. Resistance may result from intrinsic properties of organisms, through gene mutations, and through plasmid- and transposon-specified genes.

Interactions and regulation (reference wiring, genes placed by orthology):
- Key: -> activation, -| inhibition, => induced expression, =| repressed expression, --- binding, -+- dissociation, ..> indirect effect, -/- lost interaction, ... state change.
- BV902_23810 [penP] -| beta-Lactam antibiotics
- beta-Lactam antibiotics -| BV902_19545 [mrcA]/BV902_25525 [mrcA]; BV902_06815 [ftsI]; the complex of BV902_03255 [acrB] group (BV902_03255 [acrB], BV902_11810 [acrB], BV902_15175 [acrB], BV902_15770 [acrB], BV902_16560 [acrB], BV902_16695 [acrB], BV902_17000 [acrB], BV902_18745 [acrB], BV902_18775 [acrB], BV902_18890 [acrB], BV902_22340 [acrB]) + BV902_03250 [acrA] group (BV902_03250 [acrA], BV902_11805 [acrA], BV902_15180 [acrA], BV902_15765 [acrA], BV902_16555 [acrA], BV902_16700 [acrA], BV902_16995 [acrA], BV902_18740 [acrA], BV902_22055 [acrA], BV902_22345 [acrA]) + BV902_05995 [tolC] group (BV902_05995 [tolC], BV902_06115 [tolC], BV902_12065 [tolC], BV902_12840 [tolC], BV902_13950 [tolC], BV902_14005 [tolC], BV902_15760 [tolC], BV902_16565 [tolC], BV902_16705 [tolC], BV902_17005 [tolC], BV902_18850 [tolC], BV902_22475 [tolC], BV902_11815 [oprM], BV902_15170 [oprM], BV902_18750 [oprM], BV902_18780 [oprM], BV902_18895 [oprM], BV902_22065 [oprM])
- beta-Lactam antibiotics -> BV902_06330 [blaR1]
- BV902_10065 [bla2] -| beta-Lactam antibiotics

Genes:
- BV902_26885: glycoside hydrolase family 3 [K01207; EC 3.2.1.52]
- BV902_06330: hypothetical protein [K02172]
- BV902_03250: efflux transporter periplasmic adaptor subunit [K03585]
- BV902_11805: efflux transporter periplasmic adaptor subunit [K03585]
- BV902_15180: efflux transporter periplasmic adaptor subunit [K03585]
- BV902_15765: efflux transporter periplasmic adaptor subunit [K03585]
- BV902_16555: efflux transporter periplasmic adaptor subunit [K03585]
- BV902_16700: efflux transporter periplasmic adaptor subunit [K03585]
- BV902_16995: efflux transporter periplasmic adaptor subunit [K03585]
- BV902_18740: efflux transporter periplasmic adaptor subunit [K03585]
- BV902_22055: efflux transporter periplasmic adaptor subunit [K03585]
- BV902_22345: efflux transporter periplasmic adaptor subunit [K03585]
- BV902_06815: cell division protein [K03587; EC 3.4.16.4]
- BV902_19545: transglycosylase [K05366; EC 2.4.99.28, 3.4.16.4]
- BV902_25525: peptidase [K05366; EC 2.4.99.28, 3.4.16.4]
- BV902_05995: hypothetical protein [K12340]
- BV902_06115: hypothetical protein [K12340]
- BV902_12065: transporter [K12340]
- BV902_12840: hypothetical protein [K12340]
- BV902_13950: hypothetical protein [K12340]
- BV902_14005: transporter [K12340]
- BV902_15760: hypothetical protein [K12340]
- BV902_16565: transporter [K12340]
- BV902_16705: transporter [K12340]
- BV902_17005: hypothetical protein [K12340]
- BV902_18850: transporter [K12340]
- BV902_22475: hypothetical protein [K12340]
- BV902_23810: serine hydrolase [K17836; EC 3.5.2.6]
- BV902_10065: subclass B1 metallo-beta-lactamase [K17837; EC 3.5.2.6]
- BV902_03255: acriflavine resistance protein B [K18138]
- BV902_11810: multidrug transporter AcrB [K18138]
- BV902_15175: multidrug transporter AcrB [K18138]
- BV902_15770: RND transporter [K18138]
- BV902_16560: acriflavin resistance protein [K18138]
- BV902_16695: acriflavin resistance protein [K18138]
- BV902_17000: acriflavin resistance protein [K18138]
- BV902_18745: multidrug transporter AcrB [K18138]
- BV902_18775: multidrug transporter AcrB [K18138]
- BV902_18890: multidrug transporter AcrB [K18138]
- BV902_22340: acriflavin resistance protein [K18138]
- BV902_11815: RND transporter [K18139]
- BV902_15170: RND transporter [K18139]
- BV902_18750: RND transporter [K18139]
- BV902_18780: RND transporter [K18139]
- BV902_18895: RND transporter [K18139]
- BV902_22065: RND transporter [K18139]
